RNA degradation - Enterobacter sp. DSM 30060
KEGG pathway ens03018
Organism: Enterobacter sp. DSM 30060 (Prokaryotes > Bacteria > Enterobacteria > Enterobacter)
The steps and any description are KEGG's general ones. This genome's genes are matched to them by orthology.
Class: Genetic Information Processing > Folding, sorting and degradation

## Genes
* rppH (HWQ15_03525): RNA pyrophosphohydrolase [K08311; EC 3.6.1.-]
* rhlB (HWQ15_09135): ATP-dependent RNA helicase RhlB [K03732; EC 5.6.2.7]
* eno (HWQ15_03310): phosphopyruvate hydratase [K01689; EC 4.2.1.11]
* pnp (HWQ15_05200): polyribonucleotide nucleotidyltransferase [K00962; EC 2.7.7.8]
* rhlE (HWQ15_15225): ATP-dependent RNA helicase RhlE [K11927; EC 5.6.2.7]
* rnr (HWQ15_10595): ribonuclease R [K12573; EC 3.1.13.1]
* HWQ15_05185: DEAD/DEAH family ATP-dependent RNA helicase [K05592; EC 5.6.2.7]
* recQ (HWQ15_09305): ATP-dependent DNA helicase RecQ [K03654; EC 5.6.2.4]
* rho (HWQ15_09145): transcription termination factor Rho [K03628]
* pfkA (HWQ15_07635): 6-phosphofructokinase [K00850; EC 2.7.1.11]
* dnaK (HWQ15_11795): molecular chaperone DnaK [K04043]
* groL (HWQ15_10400): chaperonin GroEL [K04077; EC 5.6.1.7]
* hfq (HWQ15_10560): RNA chaperone Hfq [K03666]
* ppk1 (HWQ15_01615): polyphosphate kinase 1 [K00937; EC 2.7.4.1]
* ppk2 (HWQ15_19875): polyphosphate kinase 2 [K22468; EC 2.7.4.34]
* pcnB (HWQ15_12360): polynucleotide adenylyltransferase PcnB [K00970; EC 2.7.7.19]
